One subsystem of Hyphomicrobium-nitrativorans (paromita98/RECONSTRUCTION-OF-GENOME-SCALE-METABOLIC-MODEL), a genome-scale metabolic model of Hyphomicrobium nitrativorans: 13 reactions and 3 genes.

- S-Adenosyl-L-methionine + 3-Hexaprenyl-4,5-dihydroxybenzoate <=> H+ + S-Adenosyl-homocysteine + 3-Hexaprenyl-4-hydroxy-5-methoxybenzoate in the cytosol. S-adenosyl-L-methionine:3-hexaprenyl-4,5-dihydroxylate O-methyltransferase (EC 2.1.1.114), encoded by NC_022997_1_684369_683614. KEGG R04711; MetaNetX MNXR94862.
- S-Adenosyl-L-methionine + 3-Demethylubiquinone-9 <=> S-Adenosyl-homocysteine + Ubiquinone-9 in the cytosol. S-adenosyl-L-methionine:2-nonaprenyl-3-methyl-5-hydroxy-6-methoxy-1,4-benzoquinone 3-O-methyltransferase (EC 2.1.1.64), encoded by NC_022997_1_684333_683617. KEGG R07235; MetaNetX MNXR110921.
- S-Adenosyl-L-methionine + 2-Octaprenyl-3-methyl-5-hydroxy-6-methoxy-1,4-benzoquinol <=> H+ + S-Adenosyl-homocysteine + Ubiquinol-8 in the cytosol. 5-demethylubiquinone-8 methyltransferase (EC 2.1.1.64), encoded by NC_022997_1_684333_683617. MetaNetX MNXR97527.
- S-Adenosyl-L-methionine + 2-Octaprenyl-3-methyl-5-hydroxy-6-methoxy-1,4-benzoquinone <=> H+ + S-Adenosyl-homocysteine + Ubiquinone-8 in the cytosol. 3-demethylubiquinone-9 3-o-methyltransferase (EC 2.1.1.64), encoded by NC_022997_1_684333_683617. KEGG R05614; MetaNetX MNXR109714.
- S-Adenosyl-L-methionine + 2-Hexaprenyl-3-methyl-5-hydroxy-6-methoxy-1,4-benzoquinone <=> S-Adenosyl-homocysteine + Ubiquinone-6 in the cytosol. S-adenosyl-L-methionine:2-hexaprenyl-3-methyl-5-hydroxy-6-methoxy-1,4-benzoquinone 3-O-methyltransferase (EC 2.1.1.114), encoded by NC_022997_1_684369_683614. KEGG R02175; MetaNetX MNXR107349.
- S-Adenosyl-L-methionine + 3-Polyprenyl-4,5-dihydroxybenzoate <=> H+ + S-Adenosyl-homocysteine + 3-Polyprenyl-4-hydroxy-5-methoxybenzoate in the cytosol. S-adenosyl-L-methionine:3-Polyprenyl-4,5-dihydroxylate5-O-methyltransferase (EC 2.1.1.114), encoded by NC_022997_1_684369_683614.
- S-Adenosyl-L-methionine + 2-Polyprenyl-3-methyl-5-hydroxy-6-methoxy-1,4-benzoquinone <=> H+ + S-Adenosyl-homocysteine + Q in the cytosol. R08781 (EC 2.1.1.64), encoded by NC_022997_1_684333_683617.
- S-Adenosyl-L-methionine + 2-Hexaprenyl-6-methoxy-1,4-benzoquinone => H+ + S-Adenosyl-homocysteine + 2-Hexaprenyl-3-methyl-6-methoxy-1,4-benzoquinone in the cytosol. rxn03391 (EC 2.1.1.201), encoded by NC_022997_1_1574483_1573734. KEGG R04983; MetaNetX MNXR109269.
- S-Adenosyl-L-methionine + 2-Octaprenyl-6-methoxy-1,4-benzoquinone => H+ + S-Adenosyl-homocysteine + 2-Octaprenyl-3-methyl-6-methoxy-1,4-benzoquinone in the cytosol. rxn03397_c0 (EC 2.1.1.201), encoded by NC_022997_1_1574483_1573734. KEGG R04990; MetaNetX MNXR105158.
- 4-Hydroxybenzoate + all-trans-Hexaprenyl diphosphate => H+ + PPi + 3-Hexaprenyl-4-hydroxybenzoate in the cytosol. rxn03894 (EC 2.5.1.39), no gene assigned. KEGG R05616; MetaNetX MNXR100569.
- 4-Hydroxybenzoate + Solanesyl diphosphate => H+ + PPi + Nonaprenyl-4-hydroxybenzoate in the cytosol. solanesyl-diphosphate:4-hydroxybenzoate nonaprenyltransferase (EC 2.5.1.39), no gene assigned. KEGG R07273; MetaNetX MNXR110956.
- S-Adenosyl-L-methionine + 2-Octaprenyl-6-methoxy-1,4-benzoquinol => H+ + S-Adenosyl-homocysteine + 2-Octaprenyl3-methyl-6-methoxy- 1,4-benzoquinol in the cytosol. 2-Octaprenyl-6-methoxy-benzoquinol methylase (EC 2.1.1.201), encoded by NC_022997_1_1574483_1573734.
- S-Adenosyl-L-methionine + 2-Polyprenyl-6-methoxy-1,4-benzoquinone => H+ + S-Adenosyl-homocysteine + 2-Polyprenyl-3-methyl-6-methoxy-1,4-benzoquinone in the cytosol. R08774 (EC 2.1.1.201), encoded by NC_022997_1_1574483_1573734.

Genes: NC_022997_1_684369_683614, NC_022997_1_1574483_1573734, NC_022997_1_684333_683617

Subsystem: ubiquinol-6 biosynthesis from 4-hydroxybenzoate (eukaryotic)